One subsystem of AGORA2 Streptococcus agalactiae FSL S3 062, a genome-scale metabolic model of Streptococcus agalactiae FSL S3 062, version 2.01: 8 reactions and 13 genes.

1. Alanine Racemase, EC 5.1.1.1
   L-alanine <=> D-alanine  (cytosol)
   Genes: WP_000625948.1 or SAG0011_RS0107600 or WP_017767856.1

2. D-alanine--D-alanine ligase (EC 6.3.2.4)
   2 D-alanine + ATP => ADP + D-Alanyl-D-alanine + proton + hydrogenphosphate  (cytosol)

3. N-Acetyl-L-Aspartate Amidohydrolase, EC 3.5.1.15
   N-acetyl-L-aspartate(2-) + Water => Acetate + L-aspartate  (cytosol)
   Genes: SAG0011_RS0107650

4. Argininosuccinate Synthase, EC 6.3.4.5
   L-aspartate + ATP + L-citrulline => AMP + N(omega)-(L-Arginino)succinate + proton + Diphosphate  (cytosol)
   Genes: WP_000514047.1 or SAG0011_RS0110130

5. Argininosuccinate Lyase, EC 4.3.2.1
   N(omega)-(L-Arginino)succinate <=> L-arginine + Fumarate  (cytosol)
   Genes: SAG0011_RS0110125 or WP_000164578.1

6. asparagine synthetase, EC 6.3.1.1
   L-aspartate + ATP + Ammonium => AMP + L-asparagine + proton + Diphosphate  (cytosol)
   Genes: SAG0011_RS0104940

7. L-Asparagine Amidohydrolase / Cyanoamino Acid Metabolism / Nitrogen Metabolism Ec:3.5.1.1 Ec:3.5.1.38
   L-asparagine + Water => L-aspartate + Ammonium  (cytosol)
   Genes: WP_000723060.1 or SAG0011_RS0107625

8. Aspartate Transaminase, EC 2.6.1.1
   2-Oxoglutarate + L-aspartate <=> L-glutamate + Oxaloacetate  (cytosol)
   Genes: SAG0011_RS0101700 or WP_000221828.1

Genes: WP_000625948.1, SAG0011_RS0107600, WP_017767856.1, SAG0011_RS0110125, WP_000164578.1, WP_000514047.1, SAG0011_RS0110130, SAG0011_RS0104940, SAG0011_RS0101700, WP_000221828.1, SAG0011_RS0107650, WP_000723060.1, SAG0011_RS0107625

Subsystem: Alanine and aspartate metabolism